blankName (saracardoso/Metabolic_Models): Valine, leucine, and isoleucine metabolism
Organism: Homo sapiens
52 reactions and 48 genes.

- AKG + valine → 3-methyl-2-oxobutyrate + glutamate in the cytosol. MAR03747 (EC 2.6.1.42), encoded by BCAT1.
- 3-methyl-2-oxobutyrate + H+ + NADH ⇌ NAD+ + 2-Hydroxy-Isovalerate in the cytosol. Formation of 2-Hydroxy-Isovalerate (EC 1.1.1.27), encoded by (LDHB and LDHA) or LDHB or LDHA or UEVLD or LDHC or LDHAL6A or LDHAL6B. PMID 1429566.
- AKG + isoleucine → 2-oxo-3-methylvalerate + glutamate in the cytosol. MAR03777 (EC 2.6.1.42), encoded by BCAT1.
- 2-oxo-3-methylvalerate + H+ + NADH → NAD+ + 2-Hydroxy-3-Methyl-Valerate in the cytosol. Formation of 2-Hydroxy-3-Methyl-Valerate (EC 1.1.1.27), encoded by (LDHB and LDHA) or LDHB or LDHA or UEVLD or LDHC or LDHAL6A or LDHAL6B. PMID 1429566. Closed in the default model.
- 2-methyl-3-oxopropanoate + H2O + NAD+ → 2 H+ + methylmalonate + NADH in the cytosol. MAR04797 (EC 1.2.1.3), encoded by ALDH3A2 or ALDH2 or ALDH1B1 or ALDH9A1 or ALDH7A1. PMID 10947204, 10989432, 1527093, 16683190, 8120000, 8155713, 8634152, 9787093. Closed in the default model.
- AKG + leucine → 4-methyl-2-oxopentanoate + glutamate in the cytosol. MAR06923 (EC 2.6.1.42, 2.6.1.6), encoded by BCAT1.
- 4-methyl-2-oxopentanoate + O2 → beta-hydroxy-beta-methylbutyrate + CO2 in the cytosol. MAR06924 (EC 1.13.11.-), encoded by ALOXE3 or ALOX12B or IDO2. PMID 11027593, 11027593, 11027593, 11027593.
- 3-methylcrotonyl-CoA + ubiquinol ⇌ isovaleryl-CoA + ubiquinone in the mitochondria. MAR03769 (EC 1.3.8.4), encoded by IVD. PMID 3597357, 9214289.
- 3-methylcrotonyl-CoA + ATP + HCO3- → 3-methylglutaconyl-CoA + ADP + H+ + Pi in the mitochondria. MAR03773 (EC 6.4.1.4), encoded by MCCC1 and MCCC2. PMID 11401427.
- 3-methylglutaconyl-CoA + H2O ⇌ HMG-CoA in the mitochondria. MAR03775 (EC 4.2.1.18), encoded by AUH. PMID 3071703.
- 3-methylglutaconyl-CoA + H2O → CoA + H+ + 3-Methyl-Glutaconate in the mitochondria. Formation of 3-Methyl-Glutaconate, no gene assigned. PMID 7603789. Closed in the default model.
- 2-methyl-3-oxopropanoate + H2O + O2 → H+ + H2O2 + methylmalonate in the cytosol. MAR03790 (EC 1.2.3.1), encoded by AOX1. PMID 11569919, 16143537. Closed in the default model.
- glycine + phenylacetyl-CoA → CoA + H+ + Phenylacetylglycine_phacgly in the cytosol. Glycine N-Acyltransferase, Phenylacetate (EC 2.3.1.13), no gene assigned. Closed in the default model.
- H2O + HMG-CoA → CoA + H+ + 3-Hydroxy-3-Methyl-Glutarate in the cytosol. Formation of 3-Hydroxy-3-Methyl-Glutarate, no gene assigned. PMID 11755680, 20470824.
- H+ + NADPH + 3-Methyl-Glutaconate → NADP+ + 3-Methyl-Glutarate in the cytosol. Formation of 3-Methyl-Glutarate, no gene assigned. PMID 20882351, 21050883. Closed in the default model.
- H2O + 3-Hydroxyisovaleryl Coenzyme A → CoA + H+ + 3-Hydroxyisovaleric Acid in the mitochondria. Formation of 3-Hydroxy-Isovalerate, no gene assigned. PMID 4684367, 7116632. Closed in the default model.
- 2-methylacetoacetyl-CoA + CoA → acetyl-CoA + propanoyl-CoA in the mitochondria. MAR03206 (EC 2.3.1.16), encoded by HADHA and HADHB and ACAA2. PMID 10064897, 1121274, 15043762, 2575092, 6378901, 7958339.
- acetyl-CoA + isoleucine → CoA + H+ + Acetyl Isoleucine (Chemspider Id: 9964364) in the mitochondria. Acetylation of Isoleucine, no gene assigned. PMID 24816252. Closed in the default model.
- acetyl-CoA + leucine → CoA + H+ + N-Acetylleucine in the mitochondria. Acetylation of Leucine, no gene assigned. PMID 24816252. Closed in the default model.
- ATP + HCO3- + propanoyl-CoA → ADP + H+ + methylmalonyl-CoA + Pi in the mitochondria. MAR03208 (EC 6.4.1.3), encoded by PCCB and PCCA. PMID 2740237, 6765947.
- methylmalonyl-CoA → (R)-methylmalonyl-CoA in the mitochondria. MAR03213 (EC 5.1.99.1), encoded by MCEE. PMID 11481338, 2862845, 3071715, 13934211, 11481338.
- (R)-methylmalonyl-CoA → succinyl-CoA in the mitochondria. MAR03215 (EC 5.4.99.2), encoded by MMUT. PMID 2453061, 6124211, 9285782.
- H+ + methylmalonyl-CoA → CO2 + propanoyl-CoA in the mitochondria. MAR08787 (EC 4.1.1.9), encoded by MLYCD.
- propanoyl-CoA + ubiquinone → acrylyl-CoA + ubiquinol in the mitochondria. MAR03211 (EC 1.3.8.7), encoded by ACADM. PMID 10502673, 3597357, 4062874.
- AMP + H+ + propanoyl-CoA → CoA + propinol adenylate in the mitochondria. MAR03796 (EC 6.2.1.1, 6.2.1.17), encoded by ACSS3 or ACSS2 or ACSS1. PMID 10843999, 1924964, 2009071, 2884217, 7341659. Closed in the default model.
- H2O + methylmalonyl-CoA ⇌ CoA + H+ + methylmalonate in the mitochondria. (S)-Methylmalonyl Coenzyme A Hydrolase (EC 3.1.2.17), no gene assigned. PMID 3071714, 6885824.
- CoA + H+ + methylmalonate → (R)-methylmalonyl-CoA + H2O in the mitochondria. MAR03763 (EC 3.1.2.17, 1.2.1.18), encoded by ALDH6A1. PMID 3071714, 6885824. Closed in the default model.
- AKG + valine → 3-methyl-2-oxobutyrate + glutamate in the mitochondria. MAR03744 (EC 2.6.1.42), encoded by BCAT2. PMID 12234469, 12504794, 8938168, 9681479, 974100.
- 3-methyl-2-oxobutyrate + CoA + NAD+ → CO2 + isobutyryl-CoA + NADH in the mitochondria. MAR03748 (EC 1.2.1.25), encoded by BCKDHB and TMEM91 and BCKDHA.
- CoA + S-(2-methylpropanoyl)-dihydrolipoamide ⇌ dihydrolipoamide + isobutyryl-CoA in the mitochondria. MAR06417 (EC 2.3.1.168), encoded by DBT. PMID 9665099, 2699399, 9665099, 2699399.
- isobutyryl-CoA + ubiquinone → methacrylyl-CoA + ubiquinol in the mitochondria. MAR03751 (EC 1.3.8.1, 1.3.99.12), encoded by ACADS or ACADSB. PMID 12855692, 6401712, 6874697, 3597357.
- H2O + methacrylyl-CoA → 3-hydroxyisobutyryl-CoA in the mitochondria. MAR03753 (EC 4.2.1.17), encoded by HADHA and EHHADH and ECHS1. PMID 10671535, 12467702.
- 3-hydroxyisobutyryl-CoA + H2O → 3-hydroxyisobutyrate + CoA + H+ in the mitochondria. MAR03755 (EC 3.1.2.4), encoded by HIBCH. PMID 11580916, 8188708.
- 3-hydroxyisobutyrate + NAD+ → 2-methyl-3-oxopropanoate + H+ + NADH in the mitochondria. MAR03757 (EC 1.1.1.31, 1.1.1.35), encoded by HSD17B10 or HIBADH or HADH. PMID 10329704, 10989433, 16466957, 16794601, 6773478, 8313870, 8687463.
- 2-methyl-3-oxopropanoate + CoA + NAD+ → (R)-methylmalonyl-CoA + H+ + NADH in the mitochondria. MAR03761 (EC 1.2.1.18), encoded by ALDH6A1. PMID 10989432, 2768248. Closed in the default model.
- 2-methyl-3-oxopropanoate + CoA + NAD+ → CO2 + NADH + propanoyl-CoA in the mitochondria. MAR03795 (EC 1.2.1.27), encoded by ALDH6A1. PMID 10989432, 1527093, 2768248, 8120000. Closed in the default model.
- 2-methyl-3-oxopropanoate + glutamate ⇌ AKG + L-3-amino-isobutanoate in the mitochondria. MAR08088 (EC 2.6.1.22), encoded by ABAT.
- AKG + isoleucine → 2-oxo-3-methylvalerate + glutamate in the mitochondria. MAR03778 (EC 2.6.1.42), encoded by BCAT2. PMID 12234469, 12504794, 8938168, 9681479, 974100.
- 2-oxo-3-methylvalerate + H+ + lipoamide → CO2 + S-(2-methylbutanoyl)-dihydrolipoamide in the mitochondria. MAR06419 (EC 1.2.4.4), encoded by BCKDHB and TMEM91 and BCKDHA. PMID 11839747, 12387880, 15576032.
- CoA + S-(2-methylbutanoyl)-dihydrolipoamide → 2-methylbutyryl-CoA + dihydrolipoamide in the mitochondria. MAR06420 (EC 2.3.1.168), encoded by DBT. PMID 1943690.
- 2-methylbutyryl-CoA + ubiquinone ⇌ tiglyl-CoA + ubiquinol in the mitochondria. MAR03783 (EC 1.3.8.1, 1.3.99.12), encoded by ACADS or ACADSB. PMID 6401712.
- H2O + tiglyl-CoA → (S)-3-hydroxy-2-methylbutyryl-CoA in the mitochondria. MAR03785 (EC 4.2.1.17), encoded by HADHA and EHHADH and ECHS1. PMID 10671535, 12467702.
- (S)-3-hydroxy-2-methylbutyryl-CoA + NAD+ ⇌ 2-methylacetoacetyl-CoA + H+ + NADH in the mitochondria. MAR03823 (EC 1.1.1.178, 1.1.1.35), encoded by HSD17B10 or HADH. PMID 10329704, 7639524, 8687463.
- (S)-3-hydroxy-2-methylbutyryl-CoA + H2O → CoA + H+ + 2-Methyl-3-Hydroxy-Butyrate in the mitochondria. Formation of 2-Methyl-3-Hydroxy-Butyrate, no gene assigned. PMID 10755375, 1861461, 8487503. Closed in the default model.
- 2-oxo-3-methylvalerate + CoA + NAD+ → 2-methylbutyryl-CoA + CO2 + NADH in the mitochondria. MAR03780 (EC 1.2.1.25), encoded by BCKDHB and TMEM91 and BCKDHA.
- 2-methyl-3-oxopropanoate + glutamate ⇌ AKG + D-3-amino-isobutanoate in the mitochondria. MAR03792 (EC 2.6.1.22, 2.6.1.40), encoded by AGXT2 or ABAT. PMID 5773299.
- AKG + leucine → 4-methyl-2-oxopentanoate + glutamate in the mitochondria. MAR03765 (EC 2.6.1.42, 2.6.1.6), encoded by BCAT2. PMID 12234469, 12504794, 8938168, 9681479, 974100.
- 4-methyl-2-oxopentanoate + H+ + lipoamide → CO2 + S-(3-methylbutanoyl)-dihydrolipoamide in the mitochondria. MAR06421 (EC 1.2.4.4), encoded by BCKDHB and TMEM91 and BCKDHA. PMID 11839747, 12387880, 15576032.
- CoA + S-(3-methylbutanoyl)-dihydrolipoamide → dihydrolipoamide + isovaleryl-CoA in the mitochondria. MAR06422 (EC 2.3.1.168), encoded by DBT. PMID 1943690.
- 4-methyl-2-oxopentanoate + CoA + NAD+ → CO2 + isovaleryl-CoA + NADH in the mitochondria. MAR03767 (EC 1.2.1.25), encoded by BCKDHB and TMEM91 and BCKDHA.
- 2-methyl-3-oxopropanoate + H2O + NAD+ → 2 H+ + methylmalonate + NADH in the mitochondria. MAR03759 (EC 1.2.1.3, 1.2.3.1), encoded by ALDH3A2 or ALDH2 or ALDH1B1 or AOX1 or ALDH9A1 or ALDH7A1. PMID 10947204, 10989432, 1527093, 16683190, 8120000, 8155713, 8634152, 9787093. Closed in the default model.
- 3-methyl-2-oxobutyrate + H+ + lipoamide → CO2 + S-(2-methylpropanoyl)-dihydrolipoamide in the mitochondria. MAR06416 (EC 1.2.4.4), encoded by BCKDHB and TMEM91 and BCKDHA. PMID 11839747, 12387880, 15576032.